Sulfur relay system - Clostridium sp. SY8519
KEGG pathway cls04122
Organism: Clostridium sp. SY8519 (Prokaryotes > Bacteria > Clostridia > Clostridium)
Derived from the reference map by orthology, which does not show that the pathway is active here.
Only part of this genome's gene assignments is listed here.
Class: Genetic Information Processing > Folding, sorting and degradation

[Interactions and regulation (reference wiring, genes placed by orthology)]
CXIVA_19690 [iscS]/CXIVA_21710 [iscS] activates CXIVA_21720 [thiI].

[Genes]
CXIVA_15380: hypothetical protein [K00566; EC 2.8.1.13]
CXIVA_21720: hypothetical protein [K03151; EC 2.8.1.4]
ThiS (CXIVA_15210): sulfur carrier protein [K03154]
ThiS (CXIVA_17280): sulfur carrier protein [K03154]
CXIVA_05810: hypothetical protein [K03637; EC 4.6.1.17]
CXIVA_05770: hypothetical protein [K03639; EC 4.1.99.22]
CXIVA_05780: hypothetical protein [K03831; EC 2.7.7.75]
CXIVA_19690: hypothetical protein [K04487; EC 2.8.1.7]
CXIVA_21710: hypothetical protein [K04487; EC 2.8.1.7]
CXIVA_15230: uncharacterized ACR protein [K21140; EC 3.13.1.6]
